One subsystem of Pichia pastoris genome-scale metabolic model (pkocabas80/iPichia2), a genome-scale metabolic model of Komagataella pastoris: 9 reactions and 9 genes.

1. fructose-1-phosphate kinase, EC 2.7.1.56
   atp + d-fructose 1-phosphate -> h+ + adp + d-fructose 1,6-bisphosphate  (cytosol)

2. mannose-1-phosphate guanylyltransferase, EC 2.7.7.13
   h+ + gtp + d-mannose 1-phosphate -> diphosphate + gdp-d-mannose  (cytosol)
   Genes: COBRAProtein305 [PAS_chr2-1_0093] or COBRAProtein762 [PAS_chr3_0870]

3. phosphomannomutase, EC 5.4.2.8
   d-mannose 1-phosphate <-> d-mannose 6-phosphate  (cytosol)
   Genes: COBRAProtein474 [PAS_chr2-2_0053]

4. mannose 6-phosphate reductase
   h+ + nadph + d-mannose 6-phosphate -> nadp + d-mannitol 1-phosphate  (cytosol)

5. mannose-1-phosphate phosphatase
   h2o + d-mannitol 1-phosphate -> phosphate + d-mannitol  (cytosol)

6. mannitol dehydrogenase
   nad+ + d-mannitol -> h+ + nadh + d-mannose  (cytosol)

7. mannose-6-phosphate isomerase, EC 5.3.1.8
   d-mannose 6-phosphate <-> d-fructose 6-phosphate  (cytosol)
   Genes: COBRAProtein815 [PAS_chr3_1115]

8. 6-phosphofructo-2-kinase, EC 2.7.1.105
   atp + d-fructose 6-phosphate -> h+ + adp + beta-d-fructose 2,6-bisphosphate  (cytosol)
   Genes: COBRAProtein460 [PAS_chr2-1_0870] or COBRAProtein476 [PAS_chr2-2_0060] or COBRAProtein883 [PAS_chr4_0266] or COBRAProtein9 [PAS_FragB_0064]

9. Fructose-2,6-bisphosphate 2-phosphatase, EC 3.1.3.46
   h2o + beta-d-fructose 2,6-bisphosphate -> phosphate + d-fructose 6-phosphate  (cytosol)
   Genes: COBRAProtein310 [PAS_chr2-1_0110] or COBRAProtein460 [PAS_chr2-1_0870]

Genes: COBRAProtein310, COBRAProtein460, COBRAProtein305, COBRAProtein762, COBRAProtein815, COBRAProtein476, COBRAProtein883, COBRAProtein9, COBRAProtein474

Subsystem: Fructose and Mannose Metabolism